Cardiolipin Biosynthesis CL(15:0/17:0/a-21:0/i-21:0) (SMP0205046)

Organism: Homo sapiens
Category: Metabolic

Description
Cardiolipin (CL) is an important component of the inner mitochondrial membrane where it constitutes about 20% of the total lipid composition. It is essential for the optimal function of numerous enzymes that are involved in mitochondrial energy metabolism (Wikipedia). Cardiolipin biosynthesis occurs mainly in the mitochondria, but there also exists an alternative synthesis route for CDP-diacylglycerol that takes place in the endoplasmic reticulum. This second route may supplement this pathway. All membrane-localized enzymes are coloured dark green in the image. First, dihydroxyacetone phosphate (or glycerone phosphate) from glycolysis is used by the cytosolic enzyme glycerol-3-phosphate dehydrogenase [NAD(+)] to synthesize sn-glycerol 3-phosphate. Second, the mitochondrial outer membrane enzyme glycerol-3-phosphate acyltransferase esterifies an acyl-group to the sn-1 position of sn-glycerol 3-phosphate to form 1-acyl-sn-glycerol 3-phosphate (lysophosphatidic acid or LPA). Third, the enzyme 1-acyl-sn-glycerol-3-phosphate acyltransferase converts LPA into phosphatidic acid (PA or 1,2-diacyl-sn-glycerol 3-phosphate) by esterifying an acyl-group to the sn-2 position of the glycerol backbone. PA is then transferred to the inner mitochondrial membrane to continue cardiolipin synthesis. Fourth, magnesium-dependent phosphatidate cytidylyltransferase catalyzes the conversion of PA into CDP-diacylglycerol. Fifth, CDP-diacylglycerol--glycerol-3-phosphate 3-phosphatidyltransferase synthesizes phosphatidylglycerophosphate (PGP). Sixth, phosphatidylglycerophosphatase and protein-tyrosine phosphatase dephosphorylates PGP to form phosphatidylglycerol (PG). Last, cardiolipin synthase catalyzes the synthesis of cardiolipin by transferring a phosphatidyl group from a second CDP-diacylglycerol to PG. It requires a divalent metal cation cofactor.

Proteins
Glycerol-3-phosphate dehydrogenase [NAD(+)], cytoplasmic (GPD1, P21695); 1-Acyl-sn-glycerol-3-phosphate acyltransferase epsilon (AGPAT5, Q9NUQ2); Phosphatidate cytidylyltransferase 2 (CDS2, O95674); CDP-diacylglycerol--glycerol-3-phosphate 3-phosphatidyltransferase, mitochondrial (PGS1, Q32NB8); Phosphatidylglycerophosphatase and protein-tyrosine phosphatase 1 (PTPMT1, Q8WUK0); Cardiolipin synthase (CRLS1, Q9UJA2); Glycerol-3-phosphate acyltransferase

Genes in the diagram
GPAM

Metabolites
CDP-DG(a-21:0/i-21:0); Coenzyme A; Cytidine monophosphate; Cytidine triphosphate; Dihydroxyacetone phosphate; Glycerol 3-phosphate; Heptadecanoyl-CoA; Hydrogen Ion; LysoPA(15:0/0:0); NAD; NADH; Pentadecanoyl-CoA; PG(16:0/16:0); Phosphate; Pyrophosphate; Water

Reactions among these elements
1. Dihydroxyacetone phosphate + NADH => Glycerol 3-phosphate + NAD; enzyme: Glycerol-3-phosphate dehydrogenase [NAD(+)], cytoplasmic (GPD1)
2. Pentadecanoyl-CoA + Glycerol 3-phosphate => Coenzyme A + LysoPA(15:0/0:0); enzyme: Glycerol-3-phosphate acyltransferase (GPAM), glycerol-3-phosphate acyltransferase

References
PMID 16678169, PMID 21173190, PMID 22409430, PMID 18238778, PMID 16460752, PMID 24549054, PMID 7772607, PMID 14702039, PMID 17974005